CP045359 (sDiegoMart/coralme): Cofactor and Prosthetic Group Biosynthesis, Queuosine biosynthesis
Organism: an organism or community that the file does not name
9 reactions and 3 genes.
The model file names no subsystems; reactions are grouped by the subsystem or pathway that their identifiers have in BiGG, VMH, KEGG or MetaCyc, so a group may be only a fragment of its pathway.

1. TRNA guanosine34 transglycosylase  trnaasp, EC 2.4.2.29
   7-aminomethyl-7-deazaguanine + TRNA(Asp) → Guanine + TRNA Asp preQ1 modified  (cytosol)
   Genes: G_PA14_14600 [FIU98_18360]

2. S adenosylmethioninetRNA ribosyltransferase isomerase  trnaasp, EC 2.4.99.17
   S-Adenosyl-L-methionine + TRNA Asp preQ1 modified → 2 H+ + Adenine + L-Methionine + Trnaasp epoxyqueuosine34  (cytosol)
   Genes: G_PA14_14590 [FIU98_18365]

3. Epoxyqueuosine reductase  trnaasp, EC 1.17.99.6
   H+ + Nicotinamide adenine dinucleotide - reduced + Trnaasp epoxyqueuosine34 → H2O + Nicotinamide adenine dinucleotide + TRNA asp queuosine34  (cytosol)
   Genes: G_PA14_65400 [FIU98_03110]

4. TRNA guanosine34 transglycosylase  trnatyr, EC 2.4.2.29
   TRNA(Tyr) + 7-aminomethyl-7-deazaguanine → Guanine + TRNA Tyr preQ1 modified  (cytosol)
   Genes: G_PA14_14600 [FIU98_18360]

5. S adenosylmethioninetRNA ribosyltransferase isomerase  trnatyr, EC 2.4.99.17
   S-Adenosyl-L-methionine + TRNA Tyr preQ1 modified → 2 H+ + Adenine + L-Methionine + Trnatyr epoxyqueuosine34  (cytosol)
   Genes: G_PA14_14590 [FIU98_18365]

6. Epoxyqueuosine reductase  trnatyr, EC 1.17.99.6
   H+ + Nicotinamide adenine dinucleotide - reduced + Trnatyr epoxyqueuosine34 → H2O + Nicotinamide adenine dinucleotide + TRNA tyr queuosine34  (cytosol)
   Genes: G_PA14_65400 [FIU98_03110]

7. TRNA guanosine34 transglycosylase  trnahis, EC 2.4.2.29
   TRNA(His) + 7-aminomethyl-7-deazaguanine → Guanine + L Histidyl tRNA His preQ1 modified  (cytosol)
   Genes: G_PA14_14600 [FIU98_18360]

8. S adenosylmethioninetRNA ribosyltransferase isomerase  trnahis, EC 2.4.99.17
   S-Adenosyl-L-methionine + L Histidyl tRNA His preQ1 modified → 2 H+ + Adenine + L-Methionine + L Histidyl tRNA His epoxyqueuosine34  (cytosol)
   Genes: G_PA14_14590 [FIU98_18365]

9. Epoxyqueuosine reductase  trnahis, EC 1.17.99.6
   H+ + Nicotinamide adenine dinucleotide - reduced + L Histidyl tRNA His epoxyqueuosine34 → H2O + Nicotinamide adenine dinucleotide + L Histidyl tRNA His queuosine34  (cytosol)
   Genes: G_PA14_65400 [FIU98_03110]

Genes: G_PA14_14600, G_PA14_14590, G_PA14_65400